GCA_000297775.1 (dienerlab/2026_strain_course): purine nucleobases degradation II (anaerobic)
Organism: an organism or community that the file does not name
6 reactions and 3 genes.

1. Formate:NAD+ oxidoreductase (rxn00371_c0), EC 1.17.1.9
   NAD + Formate -> NADH + CO2  (cytosol)
   Genes: JH815517_1_105
   KEGG R00519; MetaNetX MNXR99475

2. 5,10-methylenetetrahydrofolate:NADP+ oxidoreductase (rxn00907_c0), EC 1.5.1.5
   NADP + 5-10-Methylenetetrahydrofolate <-> NADPH + 5-10-Methenyltetrahydrofolate  (cytosol)
   Genes: JH815518_1_173
   KEGG R01220; MetaNetX MNXR101749

3. 5,10-Methenyltetrahydrofolate 5-hydrolase(decyclizing) (rxn01211_c0), EC 3.5.4.9
   H2O + 5-10-Methenyltetrahydrofolate <-> H+ + 10-Formyltetrahydrofolate  (cytosol)
   Genes: JH815518_1_173
   KEGG R01655; MetaNetX MNXR101748

4. 2-iminopropanoate deaminase (rxn44493_c0), EC 3.5.99.10
   H2O + 2-iminiopropanoate -> NH3 + Pyruvate  (cytosol)

5. 5,10-Methylenetetrahydrofolate:glycine hydroxymethyltransferase (rxn00692_c0), EC 2.1.2.1
   H2O + Glycine + 5-10-Methylenetetrahydrofolate <-> L-Serine + Tetrahydrofolate  (cytosol)
   Genes: JH815518_1_19
   KEGG R00945; MetaNetX MNXR100142

6. 5,10-methylenetetrahydromethanopterin:glycine hydroxymethyltransferase (rxn15964_c0), EC 2.1.2.1
   L-Serine + H4MPT -> H2O + Glycine + 5,10-Methylenetetrahydromethanopterin  (cytosol)
   Genes: JH815518_1_19 Closed in the default model.

Genes: JH815517_1_105, JH815518_1_19, JH815518_1_173